1203566.0 (lanl/friendlyNets): Ubiquinone and other terpenoid-quinone biosynthesis
Organism: Corynebacterium sp. KPL1859
12 reactions and 8 genes.
The model file names no subsystems; reactions are grouped by the subsystem or pathway that their identifiers have in BiGG, VMH, KEGG or MetaCyc, so a group may be only a fragment of its pathway.

- 2-Oxoglutarate + L-Tyrosine <=> L-Glutamate + p-hydroxyphenylpyruvate in the cytosol. L-Tyrosine:2-oxoglutarate aminotransferase (EC 2.6.1.1, 2.6.1.5, 2.6.1.57), encoded by ERS78870.1 and ERS80522.1.
- Chorismate <=> Isochorismate in the cytosol. Chorismate hydroxymutase (EC 5.4.4.2, 5.4.99.6), encoded by ERS76433.1.
- Isochorismate + 2-Oxoglutarate + H+ => 2-Succinyl-5-enolpyruvyl-6-hydroxy-3-cyclohexene-1-carboxylate + CO2 in the cytosol. 2-succinyl-5-enolpyruvyl-6-hydroxy-3-cyclohexene-1-carboxylate synthase (EC 2.2.1.9), encoded by ERS78711.1.
- 2-Succinyl-5-enolpyruvyl-6-hydroxy-3-cyclohexene-1-carboxylate => Pyruvate + SHCHC in the cytosol. 2-succinyl-6-hydroxy-2,4-cyclohexadiene-1-carboxylate synthase (EC 4.2.99.20), no gene assigned.
- SHCHC => H2O + Succinylbenzoate in the cytosol. (1R,6R)-6-hydroxy-2-succinylcyclohexa-2,4-diene-1-carboxylate hydrolyase (2-succinylbenzoate-forming) (EC 4.2.1.113), encoded by ERS79036.1.
- Succinylbenzoate + ATP + CoA => PPi + AMP + H+ + Succinylbenzoyl-CoA in the cytosol. O-Succinylbenzoate:CoA ligase (AMP-forming) (EC 6.2.1.26), encoded by ERS79032.1.
- H+ + Succinylbenzoyl-CoA => 1,4-Dihydroxy-2-naphthoyl-CoA + H2O in the cytosol. 4-(2-carboxyphenyl)-4-oxobutanoyl-CoA dehydratase (cyclizing) (EC 4.1.3.36), encoded by ERS79034.1.
- Chorismate => 4-Hydroxybenzoate + Pyruvate in the cytosol. chorismate pyruvate-lyase (4-hydroxybenzoate-forming) (EC 4.1.3.40), no gene assigned.
- 4-Hydroxybenzoate + Farnesylfarnesylgeraniol => 3-Octaprenyl-4-hydroxybenzoate + PPi + H+ in the cytosol. all-trans-octaprenyl-diphosphate:4-hydroxybenzoate 3-octaprenyltransferase (EC 2.5.1.-, 2.5.1.39), no gene assigned.
- 2-Octaprenyl-6-methoxyphenol + NADPH + O2 => H2O + NADP + H+ + 2-Octaprenyl-6-methoxy-1,4-benzoquinone in the cytosol. rxn03396 (EC 1.14.13.-), no gene assigned.
- 2-Octaprenyl-6-methoxy-1,4-benzoquinone + S-Adenosyl-L-methionine => 2-Octaprenyl-3-methyl-6-methoxy-1,4-benzoquinone + S-Adenosyl-homocysteine + H+ in the cytosol. rxn03397_c0 (EC 2.1.1.201), encoded by ERS78714.1.
- NADPH + O2 + H+ + 2-Octaprenyl-3-methyl-6-methoxy-1,4-benzoquinone => 2-Octaprenyl-3-methyl-5-hydroxy-6-methoxy-1,4-benzoquinone + H2O + NADP in the cytosol. 2-Octaprenyl-3-methyl-6-methoxy-1,4-benzoquinone ,NADPH2:oxygen oxidoreductase (EC 1.14.13.-), no gene assigned.

Genes: ERS78714.1, ERS78870.1, ERS80522.1, ERS78711.1, ERS79034.1, ERS79032.1, ERS76433.1, ERS79036.1